# Sulfur metabolism - Streptococcus pneumoniae SPN034183 (serotype 3)
KEGG pathway spnu00920
Organism: Streptococcus pneumoniae SPN034183 (serotype 3) (Prokaryotes > Bacteria > Bacilli > Streptococcus)
Genes are placed on KEGG's reference pathway by orthology. The organism may not use every step.
Class: Metabolism > Energy metabolism

Sulfur is an essential element for life and the metabolism of organic sulfur compounds plays an important role in the global sulfur cycle. Sulfur occurs in various oxidation states ranging from +6 in sulfate to -2 in sulfide (H2S). Sulfate reduction can occur in both an energy consuming assimilatory pathway and an energy producing dissimilatory pathway. The assimilatory pathway, which is found in a wide range of organisms, produces reduced sulfur compounds for the biosynthesis of S-containing amino acids and does not lead to direct excretion of sulfide. In the dissimilatory pathway, which is restricted to obligatory anaerobic bacterial and archaeal lineages, sulfate (or sulfur) is the terminal electron acceptor of the respiratory chain producing large quantities of inorganic sulfide. Both pathways start from the activation of sulfate by reaction with ATP to form adenylyl sulfate (APS). In the assimilatory pathway APS is converted to 3'-phosphoadenylyl sulfate (PAPS) and then reduced to sulfite, and sulfite is further reduced to sulfide by the assimilatory sulfite reductase. In the dissimilatory pathway APS is directly reduced to sulfite, and sulfite is further reduced to sulfide by the dissimilatory sulfite reductase. The capacity for oxidation of sulfur is quite widespread among bacteria and archaea, comprising phototrophs and chemolithoautotrophs. The SOX (sulfur-oxidation) system is a well-known sulfur oxidation pathway and is found in both photosynthetic and non-photosynthetic sulfur-oxidizing bacteria. Green sulfur bacteria and purple sulfur bacteria carry out anoxygenic photosynthesis with reduced sulfur compounds such as sulfide and elemental sulfur, as well as thiosulfate (in some species with the SOX system), as the electron donor for photoautotrophic growth. In some chemolithoautotrophic sulfur oxidizers (such as Thiobacillus denitrificans), it has been suggested that dissimilatory sulfur reduction enzymes operate in the reverse direction, forming a sulfur oxidation pathway from sulfite to APS and then to sulfate.

[Cysteine biosynthesis, serine => cysteine (module M00021, complete in this genome)]
1. L-Serine => O-Acetyl-L-serine. L-Serine + Acetyl-CoA <=> O-Acetyl-L-serine + CoA (R00586, EC 2.3.1.30). Catalysed by serine O-acetyltransferase: cysE (SPN034183_05430).
2. O-Acetyl-L-serine + Hydrogen sulfide => L-Cysteine. O-Acetyl-L-serine + Hydrogen sulfide <=> L-Cysteine + Acetate (R00897, EC 2.5.1.47). Catalysed by cysteine synthase: cysM (SPN034183_19540).

[Further reactions]
  3'-Phosphoadenylyl sulfate => Adenylyl sulfate. 3'-Phosphoadenylyl sulfate + H2O <=> Adenylyl sulfate + Orthophosphate (R00508, EC 3.1.3.7). Catalysed by bifunctional oligoribonuclease and PAP phosphatase NrnA: SPN034183_11620.
  O-Succinyl-L-homoserine + Hydrogen sulfide => Succinate + L-Homocysteine. O-Succinyl-L-homoserine + Hydrogen sulfide <=> L-Homocysteine + Succinate (R01288, EC 2.5.1.48). Catalysed by cystathionine gamma-synthase: SPN034183_13360.
  L-Homoserine => O-Succinyl-L-homoserine. Succinyl-CoA + L-Homoserine <=> CoA + O-Succinyl-L-homoserine (R01777, EC 2.3.1.46). Catalysed by homoserine O-succinyltransferase/O-acetyltransferase: metA (SPN034183_13840).

[Compounds on the reference map, across all species]
Acetate; Succinate; 3'-Phosphoadenylyl sulfate; Adenosine 3',5'-bisphosphate; Sulfate; L-Serine; L-Methionine; Acetaldehyde; Sulfur; Sulfite; L-Cysteine; L-Homocysteine; Propanoate; Adenylyl sulfate; Taurine; L-Homoserine; Hydrogen sulfide; Thiosulfate; Methanethiol; Acrylic acid; Dimethyl sulfide; Propenoyl-CoA; O-Acetyl-L-serine; 3-Hydroxypropanoate; O-Succinyl-L-homoserine; 4-Methylthio-2-oxobutanoic acid; Trithionate; Tetrathionate; S-Methyl-L-methionine; 2-(Methylthio)ethanesulfonate; S,S-Dimethyl-beta-propiothetin; 3-(Methylthio)propanoate; Dimethyl sulfone; Dimethyl sulfoxide; Methanesulfonic acid; Alkanesulfonate; S-Sulfanylglutathione; Polysulfide; 3-(Methylthio)propanoyl-CoA; 3-(Methylthio)acryloyl-CoA; (2R)-2-Hydroxy-4-(methylsulfanyl)butanoate; (2R)-4-(Dimethylsulfaniumyl)-2-hydroxybutanoate; Protein-trisulfide; 3-Aminopropyl(dimethyl)sulfanium; 3-Dimethylsulfoniopropionaldehyde

[Modules complete in this genome]
  Cysteine biosynthesis, serine => cysteine (M00021)

[Related pathways]
  Glycine, serine and threonine metabolism; Cysteine and methionine metabolism; Propanoate metabolism; Methane metabolism; Other carbon fixation pathways
